Organism: Saccharomyces cerevisiae
Category: Metabolite Pathway / Metabolic

## Reactions
1. Hydrogen Ion + Glycerone phosphate + NADPH => NADP + Glycerol 3-phosphate
2. (2E)-Hexadecenoyl-CoA + Glycerol 3-phosphate => Coenzyme A + 1-palmitoylglycerol 3-phosphate; catalyst: Glycerol-3-phosphate O-acyltransferase (GPT2, SCT1)
3. Palmityl-CoA + 1-palmitoylglycerol 3-phosphate => Coenzyme A + PA(15:0/15:0); catalyst: oleoyl-CoA: lysophosphatidate acyltransferase (LOA1, ALE1, TGL4, SLC1, TGL5)
4. Transport: PA(15:0/15:0) [Mitochondrial Outer Membrane] => PA(15:0/15:0) [Inner Membrane]; transporter: Ups1/Mdm35p heterodimer (UPS1, MDM35)
5. Transport: PA(15:0/15:0) [Endoplasmic Reticulum] => PA(15:0/15:0) [Mitochondrial Outer Membrane]; transporter: ERMES COMPLEX (MMM1, MDM12, MDM10, MDM34)
6. Cytidine triphosphate + Hydrogen Ion + PA(15:0/15:0) => CDP-DG(15:0/15:0) + Pyrophosphate; catalyst: Phosphatidate cytidylyltransferase (CDS1, TAM41); EC 2.7.7.41
7. CDP-DG(15:0/15:0) + Glycerol 3-phosphate => Cytidine monophosphate + PGP(15:0/15:0) + Hydrogen Ion; catalyst: CDP-diacylglycerol--glycerol-3-phosphate 3-phosphatidyltransferase (PGS1); EC 2.7.8.5
8. Water + PGP(15:0/15:0) => PG(15:0/15:0) + Phosphate; catalyst: Phosphatidylglycerophosphatase GEP4, mitochondrial (GEP4); EC 3.1.3.27
9. CDP-DG(20:0/20:1(11Z)) + PG(15:0/15:0) => Cytidine monophosphate + Hydrogen Ion + CL(15:0/15:0/20:0/20:1(11Z)); catalyst: Cardiolipin synthase (CMP-forming) (CRD1); EC 2.7.8.41
10. CL(15:0/15:0/20:0/20:1(11Z)) => CL(15:0/15:0/20:0/20:1(11Z)) (the change is not specified)
11. CL(15:0/15:0/20:0/20:1(11Z)) => 1-MLCL(0:0/15:0/15:0/20:0); catalyst: lipase Cldp1 (CENPK1137D_3078)
12. 1-MLCL(0:0/15:0/15:0/20:0) => 2-MLCL(15:0/15:0/20:0/0:0)
13. 2-MLCL(15:0/15:0/20:0/0:0) => 2-MLCL(15:0/15:0/20:0/0:0) (the change is not specified)
14. 2-MLCL(15:0/15:0/20:0/0:0) => CL(15:0/15:0/20:0/20:1(11Z)); catalyst: transacylase Taz1p (CENPK1137D_1833)

## Proteins
Glycerol-3-phosphate O-acyltransferase 2 (GPT2, P36148); Glycerol-3-phosphate O-acyltransferase 1 (SCT1, P32784); acyl-CoA:lyso-phospholipid acyltransferase (ALE1, Q08548); Probable 1-acyl-sn-glycerol-3-phosphate acyltransferase (SLC1, P33333); Lipase 4 (TGL4, P36165); Lysophosphatidic acid:oleoyl-CoA acyltransferase 1 (LOA1, Q06508); Lipase 5 (TGL5, Q12043); CDP-diacylglycerol--glycerol-3-phosphate 3-phosphatidyltransferase (PGS1, P25578); Phosphatidate cytidylyltransferase, mitochondrial (TAM41, P53230); Phosphatidylglycerophosphatase GEP4, mitochondrial (GEP4, P38812); Protein UPS1, mitochondrial (UPS1, Q05776); Mitochondrial distribution and morphology protein 34 (MDM34, P53083); Phosphatidate cytidylyltransferase (CDS1, P38221); Mitochondrial distribution and morphology protein 35 (MDM35, O60200); Maintenance of mitochondrial morphology protein 1 (MMM1, P41800); Mitochondrial distribution and morphology protein 10 (MDM10, P18409); Mitochondrial distribution and morphology protein 12 (MDM12, Q92328); Cardiolipin synthase (CMP-forming) (CRD1, Q07560); lipase Cldp1 (CENPK1137D_3078, N1P9W4); transacylase Taz1p (CENPK1137D_1833, N1NWI7)

## Metabolites
(2E)-Hexadecenoyl-CoA; 1-MLCL(0:0/15:0/15:0/20:0); 1-palmitoylglycerol 3-phosphate; 2-MLCL(15:0/15:0/20:0/0:0); CDP-DG(15:0/15:0); CDP-DG(20:0/20:1(11Z)); CL(15:0/15:0/20:0/20:1(11Z)); Coenzyme A; Cytidine monophosphate; Cytidine triphosphate; Glycerol 3-phosphate; Glycerone phosphate; Hydrogen Ion; NADP; NADPH; PA(15:0/15:0); PG(15:0/15:0); PGP(15:0/15:0); Palmityl-CoA; Phosphate; Pyrophosphate; Water

## Summary
The biosynthesis of cardiolipin (CL) begins in the endoplasmic reticulum. Glycerone phosphate interacts with an NADPH resulting in the release of NADP and glycerol 3-phosphate. Glycerol 3-phosphate reacts with glycerol-3-phosphate O-acyltransferase resulting in the release of 1-acyl-sn-glycerol 3-phosphate (lysophosphatidic acid or LysoPA). The resulting compound reacts with an acyl-CoA via lysophosphatidate acyltransferase, resulting in the release of a phosphatidic acid (PA or 1,2-diacyl-sn-glycerol 3-phosphate). Phosphatidic acid is transported to the mitochondrial outer membrane. Once in, it gets transported into the mitochondrial inner membrane. The phosphatidic acid reacts with cytidine triphosphate through a phosphatidate cytidyltransferase resulting in the release of a CDP-diacylglycerol (CDP-DG). The resulting compound reacts with a glycerol 3-phosphate through a CDP-diacylglycerol-glycerol-3-phosphate 3-phosphatidyltransferase resulting in the release of cytidine monophosphate and phosphatidylglycerophosphate (PGP). PGP reacts with phosphatidylglycerophosphatase GEP4 resulting in the release of phosphatidylglycerol (PG). PG reacts with a CDP-DG through a cardiolipin synthase resulting in the release of CL and cytidine monophosphate. Cardiolipin remodelling begins with the removal of an acyl chain to form 1-monolysocardiolipin (1-MLCL) via the lipase Cld1p. This is followed by the enzyme Taz1p transferring an acyl chain from a phospholipid (e.g. phosphatidylcholine) to reform cardiolipin.

## References
PMID 8196651, PMID 7961476, PMID 15210723, PMID 7476212, PMID 8789261, PMID 9169874, PMID 11544256, PMID 8196765, PMID 24374639, PMID 7608137, PMID 1332308, PMID 8972579, PMID 8203164

Pathway: Cardiolipin Biosynthesis CL(15:0/15:0/20:0/20:1(11Z)) (SMP0010620, PW011478)